Starch and sucrose metabolism in Caldivirga maquilingensis (strain ATCC 700844 / DSM 13496 / JCM 10307 / IC-167)
Subsystem of Path2Models BMID000000141624, a genome-scale metabolic model of Caldivirga maquilingensis (strain ATCC 700844 / DSM 13496 / JCM 10307 / IC-167). It holds 15 reactions and 15 genes.
The model assigns no subsystems; reactions are grouped by the KEGG pathway of their KEGG reaction, so a group may be only a fragment of its pathway. Arrows are two-way because the pipeline did not curate directions.

reaction | equation | compartment | EC | gene rule | PMID
alpha-D-Glucose 6-phosphate ketol-isomerase | beta-D-fructofuranose 6-phosphate(2-) <=> alpha-D-glucose 6-phosphate(2-) | intracellular | 5.3.1.9 | CMAQ_RS10130 | -
alpha-D-Glucose 1-phosphate 1,6-phosphomutase | alpha-D-glucose 6-phosphate(2-) <=> alpha-D-glucose 1-phosphate(2-) | intracellular | 5.4.2.10, 5.4.2.2, 5.4.2.5, 5.4.2.6, 5.4.2.8 | glmM or MetaCyc_GH9M_1936_MONOMER | -
1,4-alpha-D-Glucan:orthophosphate alpha-D-glucosyltransferase | linear maltodextrin + alpha-D-glucose 1-phosphate(2-) <=> starch + phosphate | intracellular | 2.4.1.1 | CMAQ_RS06840 | -
1,4-alpha-D-Glucan glucanohydrolase | starch <=> starch + H2O | intracellular | 3.2.1.1 | CMAQ_RS00885 | -
ATP:alpha-D-glucose 6-phosphotransferase | H(+) + alpha-D-glucose 6-phosphate(2-) + ADP <=> ATP + alpha-D-glucose | intracellular | 2.7.1.1, 2.7.1.2 | CMAQ_RS00405 or CMAQ_RS01610 | -
sucrose alpha-glucohydrolase | sucrose + H2O <=> beta-D-fructofuranose + alpha-D-glucose | intracellular | 3.2.1.20, 3.2.1.21, 3.2.1.22, 3.2.1.26, 3.2.1.48 | malA | -
D-Glucoside glucohydrolase | H2O + D-glucoside <=> a primary alcohol + alpha-D-glucose | intracellular | 3.2.1.21 | CMAQ_RS06255 or CMAQ_RS06730 or CMAQ_RS07910 | -
beta-D-glucuronoside glucuronosohydrolase | acceptor beta-D-glucuronoside + H2O <=> D-glucopyranuronate + a primary alcohol | intracellular | 3.2.1.31 | CMAQ_RS07130 | -
maltose glucohydrolase | maltose + H2O <=> 2 alpha-D-glucose | intracellular | 3.2.1.20 | malA | -
alpha-D-Glucose 6-phosphate phosphohydrolase | H2O + alpha-D-glucose 6-phosphate(2-) <=> phosphate + alpha-D-glucose | intracellular | 3.1.3.9 | CMAQ_RS00405 or CMAQ_RS01610 | -
ATP:D-fructose 6-phosphotransferase | H(+) + ADP + beta-D-fructofuranose 6-phosphate(2-) <=> beta-D-fructofuranose + ATP | intracellular | 2.7.1.1, 2.7.1.4 | CMAQ_RS07020 | -
1,4-alpha-D-Glucan:1,4-alpha-D-glucan 4-alpha-D-glycosyltransferase | maltose <=> D-glucopyranose + linear maltodextrin | intracellular | 2.4.1.25 | malA | -
1,4-beta-D-Glucan glucohydrolase | H2O + Cellulose <=> beta-D-glucose + Cellulose | intracellular | 3.2.1.21 | CMAQ_RS06255 or CMAQ_RS06730 or CMAQ_RS07910 | -
cellobiose glucohydrolase | H2O + cellobiose <=> 2 beta-D-glucose | intracellular | 3.2.1.21 | CMAQ_RS06255 or CMAQ_RS06730 or CMAQ_RS07910 | -
1,4-(1,3;1,4)-beta-D-Glucan 4-glucanohydrolase | H2O + Cellulose <=> cellobiose + Cellulose | intracellular | 3.2.1.4, 3.2.1.91 | CMAQ_RS01055 or CMAQ_RS04850 | -

Genes: CMAQ_RS10130, glmM, MetaCyc_GH9M_1936_MONOMER, CMAQ_RS00405, CMAQ_RS01610, CMAQ_RS07130, CMAQ_RS07020, CMAQ_RS06255, CMAQ_RS06730, CMAQ_RS07910, malA, CMAQ_RS01055, CMAQ_RS04850, CMAQ_RS00885, CMAQ_RS06840